1262833.0 (lanl/friendlyNets): Pentose phosphate pathway
Organism: Clostridium sp. CAG:710
9 reactions and 6 genes.
The model file names no subsystems; reactions are grouped by the subsystem or pathway that their identifiers have in BiGG, VMH, KEGG or MetaCyc, so a group may be only a fragment of its pathway.

reaction | equation | compartment | EC | gene rule | PMID
rxn01986_c0: 2-Deoxy-D-ribose 1-phosphate 1,5-phosphomutase | deoxyribose-1-phosphate <=> deoxyribose-5-phosphate | cytosol | 5.4.2.7 | CCZ59529.1 | -
rxn00784_c0: 2-deoxy-D-ribose-5-phosphate acetaldehyde-lyase (D-glyceraldehyde-3-phosphate-forming) | deoxyribose-5-phosphate => Acetaldehyde + Glyceraldehyde3-phosphate | cytosol | 4.1.2.4 | - | -
rxn01200_c0: Sedoheptulose-7-phosphate:D-glyceraldehyde-3-phosphate glycolaldehyde transferase | Sedoheptulose7-phosphate + Glyceraldehyde3-phosphate <=> ribose-5-phosphate + D-Xylulose5-phosphate | cytosol | 2.2.1.1 | CCZ59232.1 | -
rxn00777_c0: D-ribose-5-phosphate aldose-ketose-isomerase | ribose-5-phosphate <=> D-Ribulose5-phosphate | cytosol | 5.3.1.6 | CCZ60366.1 | -
rxn01116_c0: D-Ribulose-5-phosphate 3-epimerase | D-Ribulose5-phosphate <=> D-Xylulose5-phosphate | cytosol | 5.1.3.1 | CCZ59401.1 | -
rxn01187_c0: D-Xylulose 5-phosphate D-glyceraldehyde-3-phosphate-lyase (adding phosphate; acetyl-phosphate-forming) | Phosphate + D-Xylulose5-phosphate => H2O + Glyceraldehyde3-phosphate + Acetylphosphate | cytosol | 4.1.2.22, 4.1.2.9 | CCZ58578.1 | -
rxn00770_c0: ATP:D-ribose-5-phosphate diphosphotransferase | ATP + ribose-5-phosphate <=> AMP + H+ + PRPP | cytosol | 2.7.6.1 | CCZ58662.1 | -
rxn00778_c0: D-Ribose 1,5-phosphomutase | Ribose 1-phosphate <=> ribose-5-phosphate | cytosol | 5.4.2.2, 5.4.2.7 | CCZ59529.1 | -
rxn01333_c0: sedoheptulose-7-phosphate:D-glyceraldehyde-3-phosphate glyceronetransferase | D-fructose-6-phosphate + D-Erythrose4-phosphate => Glyceraldehyde3-phosphate + Sedoheptulose7-phosphate | cytosol | 2.2.1.2 | - | -